iZM4_478 (AaroncrowAries/eciZM547): Murein Recycling
Organism: Zymomonas mobilis subsp. mobilis ZM4 = ATCC 31821
10 reactions and 5 genes.
The model file names no subsystems; reactions are grouped by the subsystem or pathway that their identifiers have in BiGG, VMH, KEGG or MetaCyc, so a group may be only a fragment of its pathway.

1. N-Acetyl-D-glucosamine(anhydrous)N-Acetylmuramyl-tripeptide amidase (periplasm)
   N-Acetyl-D-glucosamine(anhydrous)N-Acetylmuramyl-tripeptide + H2O -> L-alanine-D-glutamate-meso-2,6-diaminoheptanedioate + N-Acetyl-D-glucosamine(anhydrous)N-Acetylmuramic acid  (periplasm)
   Genes: ZMO0195

2. GlcNAc-anhMurNAc transport in via proton symport (periplasm)
   N-Acetyl-D-glucosamine(anhydrous)N-Acetylmuramic acid [periplasm] + H+ [periplasm] -> N-Acetyl-D-glucosamine(anhydrous)N-Acetylmuramic acid [cytoplasm] + H+ [cytoplasm]
   Genes: ZMO0581

3. N-Acetyl-D-glucosamine(anhydrous)N-Acetylmuramyl beta -1,4-N-acetylglucosaminidase
   N-Acetyl-D-glucosamine(anhydrous)N-Acetylmuramic acid + H2O -> N-Acetyl-D-glucosamine + 1,6-anhydrous-N-Acetylmuramate  (cytoplasm)
   Genes: ZMO1171

4. 1,6-anhydrous-N-Acetylmuramate kinase
   1,6-anhydrous-N-Acetylmuramate + ATP + H2O -> N-acetylmuramate 6-phosphate + ADP + H+  (cytoplasm)
   Genes: ZMO1642

5. GlcNAc-anhMurNAc tripeptide transport in via proton symport (periplasm)
   N-Acetyl-D-glucosamine(anhydrous)N-Acetylmuramyl-tripeptide [periplasm] + H+ [periplasm] -> N-Acetyl-D-glucosamine(anhydrous)N-Acetylmuramyl-tripeptide [cytoplasm] + H+ [cytoplasm]
   Genes: ZMO0581

6. N-Acetyl-D-glucosamine(anhydrous)N-Acetylmuramyl-tripeptide beta -1,4-N-acetylglucosaminidase
   N-Acetyl-D-glucosamine(anhydrous)N-Acetylmuramyl-tripeptide + H2O -> N-Acetyl-D-glucosamine + 1,6-anhydrous-N-Acetylmuramyl-tripeptide  (cytoplasm)
   Genes: ZMO1171

7. N-Acetyl-D-glucosamine(anhydrous)N-Acetylmuramyl-tetrapeptide amidase (periplasm)
   N-Acetyl-D-glucosamine(anhydrous)N-Acetylmuramyl-tetrapeptide + H2O -> L-alanine-D-glutamate-meso-2,6-diaminoheptanedioate-D-alanine + N-Acetyl-D-glucosamine(anhydrous)N-Acetylmuramic acid  (periplasm)
   Genes: ZMO0195

8. GlcNAc-anhMurNAc tetrapeptide transport in via proton symport (periplasm)
   N-Acetyl-D-glucosamine(anhydrous)N-Acetylmuramyl-tetrapeptide [periplasm] + H+ [periplasm] -> N-Acetyl-D-glucosamine(anhydrous)N-Acetylmuramyl-tetrapeptide [cytoplasm] + H+ [cytoplasm]
   Genes: ZMO0581

9. N-Acetyl-D-glucosamine(anhydrous)N-Acetylmuramyl-tetrapeptide beta -1,4-N-acetylglucosaminidase
   N-Acetyl-D-glucosamine(anhydrous)N-Acetylmuramyl-tetrapeptide + H2O -> N-Acetyl-D-glucosamine + 1,6-anhydrous-N-Acetylmuramyl-tetrapeptide  (cytoplasm)
   Genes: ZMO1171

10. L-alanyl-gamma-glutamate epimerase, EC 5.1.1.20
   L-alanine-D-glutamate <-> L-alanine-L-glutamate  (cytoplasm)
   Genes: ZMO1228

Genes: ZMO0195, ZMO1171, ZMO0581, ZMO1228, ZMO1642